Reactions with no subsystem in Methylomonas methanica (strain MC09) (part 4 of 5)
Subsystem of Path2Models BMID000000141724, a genome-scale metabolic model of Methylomonas methanica (strain MC09). It holds 805 reactions and 580 genes.

reaction | equation | compartment | EC | gene rule | PMID
GTP:GTP guanylyltransferase | 2 diphosphate(3-) + c-di-GMP(2-) ⇌ 2 GTP | intracellular | 2.7.7.65 | MetaCyc_GH4A_147_MONOMER or MetaCyc_GH4A_148_MONOMER or MetaCyc_GH4A_242_MONOMER or MetaCyc_GH4A_621_MONOMER or MetaCyc_GH4A_827_MONOMER or MetaCyc_GH4A_1112_MONOMER or MetaCyc_GH4A_1945_MONOMER or MetaCyc_GH4A_2158_MONOMER or MetaCyc_GH4A_2222_MONOMER or MetaCyc_GH4A_2416_MONOMER or MetaCyc_GH4A_2991_MONOMER or MetaCyc_GH4A_3288_MONOMER or MetaCyc_GH4A_3416_MONOMER or MetaCyc_GH4A_3543_MONOMER or MetaCyc_GH4A_4611_MONOMER | -
MNXR24304_i | diphosphate(3-) + AMP + MONOMER0-4166 + phosphate ⇌ carbamoyl phosphate(2-) + EG10487-MONOMER + ATP | intracellular | 2.1.3.- | MetaCyc_GH4A_1778_MONOMER | -
Deoxynucleoside triphosphate:DNA deoxynucleotidyltransferase | 2'-deoxyribonucleoside triphosphate + DNA ⇌ diphosphate(3-) + DNA | intracellular | 2.7.7.31, 2.7.7.49, 2.7.7.7 | MetaCyc_GH4A_320_MONOMER or MetaCyc_GH4A_524_MONOMER or MetaCyc_GH4A_603_MONOMER or MetaCyc_GH4A_1286_MONOMER or MetaCyc_GH4A_2518_MONOMER or MetaCyc_GH4A_3458_MONOMER or MetaCyc_GH4A_3588_MONOMER or MetaCyc_GH4A_3631_MONOMER or MetaCyc_GH4A_4394_MONOMER or MetaCyc_GH4A_162_MONOMER or MetaCyc_GH4A_3225_MONOMER or MetaCyc_GH4A_3514_MONOMER or MetaCyc_GH4A_2_MONOMER or MetaCyc_GH4A_403_MONOMER or MetaCyc_GH4A_2010_MONOMER or MetaCyc_GH4A_2012_MONOMER or MetaCyc_GH4A_2409_MONOMER or MetaCyc_GH4A_2661_MONOMER or MetaCyc_GH4A_3084_MONOMER or MetaCyc_GH4A_3386_MONOMER | -
MNXR61655_i | H2O + a RNA-DNA hybrid ⇌ DNA + a nucleoside monophosphate | intracellular | 3.1.26.4 | MetaCyc_GH4A_586_MONOMER or MetaCyc_GH4A_2662_MONOMER | -
MNXR61639_i | H2O + oligonucleotide ⇌ a nucleoside monophosphate | intracellular | 3.1.13.3 | MetaCyc_GH4A_649_MONOMER | -
MNXR37944_i | a tRNA precursor with a 5' extension and a long 3' trailer ⇌ a tRNA precursor with a 5' extension + a nucleoside monophosphate | intracellular | 3.1.13.1 | MetaCyc_GH4A_2670_MONOMER | -
MNXR37999_i | ribonucleoside diphosphate + a tRNA precursor with a 5' extension ⇌ a tRNA precursor with a 5' extension and a short 3' extension + phosphate | intracellular | 2.7.7.56 | MetaCyc_GH4A_4421_MONOMER | -
MNXR19665_i | a tRNA precursor with a 5' extension and a short 3' extension ⇌ a single-stranded RNA + a tRNA precursor with a short 3' extension | intracellular | 3.1.26.5 | MetaCyc_GH4A_3082_MONOMER or MetaCyc_GH4A_4187_MONOMER | -
MNXR19663_i | RNase III mRNA processing substrate ⇌ RNase III processing product mRNA + 2 a single-stranded RNA | intracellular | 3.1.26.3 | MetaCyc_GH4A_3082_MONOMER or MetaCyc_GH4A_3795_MONOMER | -
MNXR24321_i | RNase E mRNA processing substrate ⇌ RNase E processing product mRNA + a single-stranded RNA | intracellular | 3.1.26.12 | MetaCyc_GH4A_3082_MONOMER | -
MNXR19661_i | RNase E degradation substrate mRNA ⇌ a single-stranded RNA | intracellular | 3.1.26.12 | MetaCyc_GH4A_3082_MONOMER | -
MNXR24322_i | 5S rRNA + 2 a single-stranded RNA ⇌ 9S rRNA | intracellular | 3.1.26.12 | MetaCyc_GH4A_3082_MONOMER | -
MNXR24308_i | a tRNA precursor with a 5' extension ⇌ a single-stranded RNA + an uncharged tRNA | intracellular | 3.1.26.5 | MetaCyc_GH4A_3082_MONOMER | -
MNXR24323_i | RNase G degradation substrate mRNA ⇌ 2 a single-stranded RNA | intracellular | 3.1.26.12 | MetaCyc_GH4A_3082_MONOMER | -
MNXR38000_i | ribonucleoside diphosphate + an uncharged tRNA ⇌ a tRNA precursor with a short 3' extension + phosphate | intracellular | 2.7.7.56 | MetaCyc_GH4A_4421_MONOMER | -
MNXR38002_i | a tRNA precursor with a short 3' extension ⇌ an uncharged tRNA + a nucleoside monophosphate | intracellular | 3.1.13.5 | MetaCyc_GH4A_3780_MONOMER | -
MNXR36846_i | DNA ⇌ DNA + a nucleoside monophosphate | intracellular | 3.1.11.2 | MetaCyc_GH4A_1002_MONOMER | -
5'-ribonucleotide phosphohydrolase | H2O + a nucleoside monophosphate ⇌ ribonucleoside + phosphate | intracellular | 3.1.3.31, 3.1.3.5 | MetaCyc_GH4A_1668_MONOMER or MetaCyc_GH4A_1826_MONOMER or MetaCyc_GH4A_4348_MONOMER | -
3'-Ribonucleotide phosphohydrolase | H2O + nucleoside 3'-phosphate ⇌ ribonucleoside + phosphate | intracellular | 3.1.3.31, 3.1.3.6 | MetaCyc_GH4A_4070_MONOMER | -
RXN0-7023 | RNase R degradation substrate RNA: + H2O ⇌ a nucleoside monophosphate + a diribonucleotide: | intracellular | - | MetaCyc_GH4A_2670_MONOMER | -
MNXR61634_i | H2O + DNA ⇌ DNA + a nucleoside monophosphate | intracellular | 3.1.11.1 | MetaCyc_GH4A_2346_MONOMER | -
MNXR38001_i | a tRNA precursor with a 5' extension and a short 3' extension ⇌ a tRNA precursor with a 5' extension + a nucleoside monophosphate | intracellular | 3.1.13.5 | MetaCyc_GH4A_3780_MONOMER | -
MNXR61640_i | a nucleoside monophosphate + polynucleotide ⇌ a tRNA precursor | intracellular | 3.1.13.5 | MetaCyc_GH4A_3780_MONOMER | -
MNXR37998_i | a tRNA precursor with a 5' extension and a long 3' trailer ⇌ a tRNA precursor with a 5' extension and a short 3' extension + a nucleoside monophosphate | intracellular | 3.1.13.1 | MetaCyc_GH4A_3082_MONOMER | -
MNXR24313_i | a polycistronic tRNA precursor ⇌ a tRNA precursor with a 5' extension and a short 3' extension + a polycistronic tRNA precursor | intracellular | 3.1.26.12 | MetaCyc_GH4A_3082_MONOMER | -
MNXR24306_i | a polycistronic tRNA precursor ⇌ a polycistronic tRNA precursor + a tRNA precursor with a 5' extension and a long 3' trailer | intracellular | 3.1.26.12 | MetaCyc_GH4A_3082_MONOMER | -
MNXR36848_i | a nucleoside monophosphate ⇌ RNase II degradation substrate mRNA | intracellular | 3.1.13.1 | MetaCyc_GH4A_3082_MONOMER | -
MNXR36914_i | DNA + 2,6-diamino-5-formamido-4-hydroxypyrimidine ⇌ a DNA containing ring-opened 7-methylguanine + H2O | intracellular | 3.2.2.23 | MetaCyc_GH4A_3037_MONOMER | -
MNXR36856_i | ATP + DNA ⇌ ADP + a double stranded DNA with 5'-terminal phosphate + phosphate | intracellular | 3.1.21.3 | MetaCyc_GH4A_1732_MONOMER or MetaCyc_GH4A_4527_MONOMER | -
MNXR63932_i | H(+) + a 1,2-diacylglycerol-3-phosphate + CTP(3-) ⇌ diphosphate(3-) + a CDP-2,3,4-saturated-diacylglycerol | intracellular | 2.7.7.41 | MetaCyc_GH4A_1660_MONOMER | -
CTP:N-acylneuraminate cytidylyltransferase | diphosphate(3-) + CMP-N-acyl-beta-neuraminate ⇌ N-acylneuraminate + CTP(3-) | intracellular | 2.7.7.43 | MetaCyc_GH4A_1184_MONOMER or MetaCyc_GH4A_4037_MONOMER | -
MNXR63849_i | H(+) + diphosphate(3-) + CMP-N-acetyl-beta-neuraminate ⇌ CTP(3-) + N-acetylneuraminate | intracellular | 2.7.7.43 | MetaCyc_GH4A_1184_MONOMER or MetaCyc_GH4A_4037_MONOMER | -
MNXR62044_i | H2O + N-acetyl-alpha-D-mannosamine + phosphoenolpyruvate ⇌ phosphate + N-acetylneuraminate | intracellular | 2.5.1.56 | MetaCyc_GH4A_1182_MONOMER or MetaCyc_GH4A_4032_MONOMER | -
MNXR9881_i | 2 H2O + CTP(3-) ⇌ H(+) + 2 H(+) + CMP + 2 phosphate | intracellular | 3.6.1.5 | - | -
MNXR20434_i | ATP + a glutamine synthase ⇌ diphosphate(3-) + adenylyl-glutamine synthase | intracellular | 2.7.7.42 | MetaCyc_GH4A_849_MONOMER | -
diphosphate phosphohydrolase | H(+) + 2 phosphate ⇌ diphosphate(3-) + H2O | intracellular | 3.6.1.1 | MetaCyc_GH4A_2062_MONOMER or MetaCyc_GH4A_2106_MONOMER or MetaCyc_GH4A_2394_MONOMER | -
MNXR49564_i | diphosphate(3-) + AMP + hydroxyacyl-CoA ⇌ an in-chain hydroxy fatty acid + CoA + ATP | intracellular | 6.2.1.- | MetaCyc_GH4A_338_MONOMER | -
MNXR49565_i | diphosphate(3-) + AMP + hydroxyacyl-CoA ⇌ CoA + ATP + omega-hydroxy fatty acid | intracellular | 6.2.1.- | MetaCyc_GH4A_338_MONOMER | -
MNXR20777_i | diphosphate(3-) + Cyclic-Phosphate-Terminated-RNAs + AMP ⇌ 3-Prime-Phosphate-Terminated-RNAs + ATP | intracellular | 6.5.1.4 | MetaCyc_GH4A_3332_MONOMER | -
MNXR63935_i | Dimethylallyl diphosphate + polynucleotide ⇌ diphosphate(3-) + a tRNA containing N6-dimethylallyladenosine | intracellular | 2.5.1.75 | MetaCyc_GH4A_2610_MONOMER | -
MNXR63392_i | Dimethylallyl diphosphate + 3-methyl-1-(2,4,6-trihydroxyphenyl)butan-1-one ⇌ H(+) + 4-prenylphlorisovalerophenone + diphosphate(3-) | intracellular | 2.5.1.- | MetaCyc_GH4A_2539_MONOMER | -
MNXR63391_i | diphosphate(3-) + diprenylphlorisovalerophenone ⇌ 4-prenylphlorisovalerophenone + Dimethylallyl diphosphate | intracellular | 2.5.1.- | MetaCyc_GH4A_2539_MONOMER | -
MNXR63394_i | diphosphate(3-) + diprenylphlorisobutyrophenone ⇌ 4-prenylphlorisobutyrophenone + Dimethylallyl diphosphate | intracellular | 2.5.1.- | MetaCyc_GH4A_2539_MONOMER | -
MNXR14612_i | diphosphate(3-) + RNA ⇌ RNA + ribonucleoside triphosphate | intracellular | 2.7.7.48, 2.7.7.6 | MetaCyc_GH4A_3825_MONOMER or MetaCyc_GH4A_3856_MONOMER or MetaCyc_GH4A_3857_MONOMER | -
MNXR17217_i | RNA + ribonucleoside diphosphate ⇌ RNA + phosphate | intracellular | 2.7.7.56, 2.7.7.8 | MetaCyc_GH4A_4421_MONOMER or MetaCyc_GH4A_1308_MONOMER | -
MNXR61660_i | RNA + H2O ⇌ a 3' phosphooligonucleotide + nucleoside 3'-phosphate | intracellular | 3.1.27.1, 3.1.27.5 | MetaCyc_GH4A_3082_MONOMER | -
NTP phosphohydrolase | H2O + ribonucleoside triphosphate ⇌ 2 H(+) + ribonucleoside diphosphate + phosphate | intracellular | 3.6.1.15, 3.6.4.13 | MetaCyc_GH4A_4422_MONOMER | -
ATP:nucleoside-diphosphate phosphotransferase | H(+) + ATP + ribonucleoside diphosphate ⇌ ribonucleoside triphosphate + ADP | intracellular | 2.7.4.6 | MetaCyc_GH4A_3982_MONOMER | -
2'-Deoxyribonucleoside triphosphate:oxydized-thioredoxin 2'-oxidoreductase | thioredoxin + ribonucleoside triphosphate ⇌ thioredoxin disulfide + H2O + 2'-deoxyribonucleoside triphosphate | intracellular | 1.17.4.2 | MetaCyc_GH4A_2714_MONOMER | -
MNXR61474_i | thioredoxin + a protein-L-methionine-(R)-S-oxide ⇌ thioredoxin disulfide + H2O + L-methionine zwitterion | intracellular | 1.8.4.12 | MetaCyc_GH4A_3997_MONOMER | -
MNXR49860_i | H(+) + S-adenosyl-L-homocysteine + 5'-deoxyadenosine + L-methionine zwitterion + an unsulfurated sulfur acceptor + 2-methylthio-N-6-isopentyl adenosine-37 tRNA ⇌ 2 S-adenosyl-L-methionine + N-6-isopentyl adenosine-37 tRNA + S-sulfanyl-[acceptor] | intracellular | 2.8.1.- | MetaCyc_GH4A_1522_MONOMER or MetaCyc_GH4A_2163_MONOMER | -
MNXR62633_i | H(+) + L-cysteine zwitterion + a sulfur acceptor ⇌ L-alanine zwitterion + S-sulfanyl-[acceptor] | intracellular | 2.8.1.7 | MetaCyc_GH4A_3160_MONOMER or MetaCyc_GH4A_3329_MONOMER or MetaCyc_GH4A_3958_MONOMER | -
MNXR49698_i | S-adenosyl-L-homocysteine + a methylated methyl acceptor ⇌ S-adenosyl-L-methionine + a demethylated methyl acceptor | intracellular | 2.1.1.- | - | -
MNXR5286_i | H(+) + 2 S-adenosyl-L-homocysteine + precorrin-2(7-) ⇌ 2 S-adenosyl-L-methionine + uroporphyrinogen III(8-) | intracellular | 2.1.1.107 | MetaCyc_GH4A_3750_MONOMER | -
MNXR57389_i | H(+) + N2-methylguanine1835 in 23S rRNA + S-adenosyl-L-homocysteine ⇌ guanine1835 in 23S rRNA + S-adenosyl-L-methionine | intracellular | 2.1.1.174 | MetaCyc_GH4A_3511_MONOMER | -
MNXR23574_i | H(+) + 1,3,5-trimethoxybenzene + S-adenosyl-L-homocysteine ⇌ S-adenosyl-L-methionine + 3,5-dimethoxyphenol | intracellular | 2.1.1.- | MetaCyc_GH4A_2142_MONOMER | -
MNXR35271_i | H(+) + S-adenosyl-L-homocysteine + ubiquinol-9 ⇌ S-adenosyl-L-methionine + 3-demethylubiquinol-9 | intracellular | 2.1.1.64 | MetaCyc_GH4A_2987_MONOMER | -
MNXR23718_i | H(+) + ubiquinol-7 + S-adenosyl-L-homocysteine ⇌ S-adenosyl-L-methionine + 3-demethylubiquinol-7 | intracellular | 2.1.1.64 | MetaCyc_GH4A_2987_MONOMER | -
MNXR1632_i | H(+) + S-adenosyl-L-homocysteine + ubiquinol-8 ⇌ S-adenosyl-L-methionine + 3-demethylubiquinol-8 | intracellular | 2.1.1.64 | MetaCyc_GH4A_1577_MONOMER | -
MNXR13760_i | H(+) + S-adenosyl-L-homocysteine + ubiquinol-6 ⇌ S-adenosyl-L-methionine + 3-demethylubiquinol-6 | intracellular | 2.1.1.64 | MetaCyc_GH4A_2987_MONOMER | -
MNXR23725_i | H(+) + S-adenosyl-L-homocysteine + ubiquinol-10 ⇌ S-adenosyl-L-methionine + 3-demethylubiquinol-10 | intracellular | 2.1.1.64 | - | -
MNXR23690_i | H(+) + menaquinone-7 + S-adenosyl-L-homocysteine ⇌ demethylmenaquinone-7 + S-adenosyl-L-methionine | intracellular | 2.1.1.163 | MetaCyc_GH4A_914_MONOMER | -
MNXR23710_i | H(+) + S-adenosyl-L-homocysteine + menaquinol-6 ⇌ S-adenosyl-L-methionine + demethylmenaquinol-6 | intracellular | 2.1.1.163 | MetaCyc_GH4A_914_MONOMER | -
MNXR710_i | H(+) + S-adenosyl-L-homocysteine + menaquinol-8 ⇌ S-adenosyl-L-methionine + 2-demethylmenaquinol-8 | intracellular | 2.1.1.163 | MetaCyc_GH4A_914_MONOMER | -
MNXR61744_i | H2O + a protein with N-terminal methionine ⇌ L-methionine zwitterion + a peptide | intracellular | 3.4.11.18 | MetaCyc_GH4A_1654_MONOMER | -
MNXR63596_i | thioredoxin + a protein-L-methionine-(S)-S-oxide ⇌ thioredoxin disulfide + H2O + L-methionine zwitterion | intracellular | 1.8.4.11 | MetaCyc_GH4A_1540_MONOMER | -
MNXR64198_i | thioredoxin ⇌ thioredoxin disulfide + 2 e(-) | intracellular | - | - | -
2'-Deoxyribonucleoside diphosphate:oxidized-thioredoxin 2'-oxidoreductase | thioredoxin + ribonucleoside diphosphate ⇌ thioredoxin disulfide + H2O + 2'-deoxyribonucleoside diphosphate | intracellular | 1.17.4.1 | MetaCyc_GH4A_2714_MONOMER or MetaCyc_GH4A_3143_MONOMER or MetaCyc_GH4A_2716_MONOMER or MetaCyc_GH4A_3144_MONOMER | -
MNXR61739_i | H2O + a peptide ⇌ an L-amino acid + a peptide | intracellular | 3.4.11.1, 3.4.11.14, 3.4.11.16, 3.4.11.9, 3.4.16.5, 3.4.17.1, 3.4.17.18, 3.4.17.19 | MetaCyc_GH4A_4450_MONOMER | -
MNXR61806_i | H2O + peptidoglycan ⇌ N-acetylmuramate + a peptide | intracellular | 3.4.24.32, 3.5.1.28 | MetaCyc_GH4A_4389_MONOMER | -
MNXR61742_i | protein polypeptide chain ⇌ a peptide | intracellular | 3.4.11.15, 3.4.11.20, 3.4.11.21, 3.4.11.3, 3.4.11.6, 3.4.18.1, 3.4.21.-, 3.4.21.1, 3.4.21.10, 3.4.21.100, 3.4.21.102, 3.4.21.103, 3.4.21.106, 3.4.21.107, 3.4.21.108, 3.4.21.109, 3.4.21.112, 3.4.21.117, 3.4.21.118, 3.4.21.12, 3.4.21.19, 3.4.21.2, 3.4.21.20, 3.4.21.25, 3.4.21.26, 3.4.21.3, 3.4.21.34, 3.4.21.35, 3.4.21.36, 3.4.21.37, 3.4.21.39, 3.4.21.4, 3.4.21.48, 3.4.21.49, 3.4.21.50, 3.4.21.53, 3.4.21.57, 3.4.21.59, 3.4.21.61, 3.4.21.62, 3.4.21.63, 3.4.21.64, 3.4.21.65, 3.4.21.66, 3.4.21.67, 3.4.21.70, 3.4.21.71, 3.4.21.76, 3.4.21.78, 3.4.21.79, 3.4.21.80, 3.4.21.81, 3.4.21.82, 3.4.21.90, 3.4.21.91, 3.4.21.92, 3.4.21.93, 3.4.21.94, 3.4.21.96, 3.4.21.97, 3.4.21.99, 3.4.22.1, 3.4.22.10, 3.4.22.15, 3.4.22.16, 3.4.22.2, 3.4.22.25, 3.4.22.27, 3.4.22.3, 3.4.22.30, 3.4.22.31, 3.4.22.32, 3.4.22.33, 3.4.22.34, 3.4.22.35, 3.4.22.37, 3.4.22.38, 3.4.22.39, 3.4.22.41, 3.4.22.42, 3.4.22.43, 3.4.22.44, 3.4.22.46, 3.4.22.47, 3.4.22.48, 3.4.22.50, 3.4.22.51, 3.4.22.52, 3.4.22.6, 3.4.22.67, 3.4.22.7, 3.4.22.8, 3.4.23.1, 3.4.23.12, 3.4.23.16, 3.4.23.18, 3.4.23.19, 3.4.23.2, 3.4.23.20, 3.4.23.21, 3.4.23.22, 3.4.23.23, 3.4.23.24, 3.4.23.25, 3.4.23.26, 3.4.23.28, 3.4.23.29, 3.4.23.3, 3.4.23.30, 3.4.23.31, 3.4.23.32, 3.4.23.34, 3.4.23.40, 3.4.23.41, 3.4.23.42, 3.4.23.44, 3.4.23.47, 3.4.23.49, 3.4.23.5, 3.4.24.1, 3.4.24.11, 3.4.24.12, 3.4.24.15, 3.4.24.17, 3.4.24.18, 3.4.24.20, 3.4.24.21, 3.4.24.22, 3.4.24.23, 3.4.24.24, 3.4.24.25, 3.4.24.26, 3.4.24.27, 3.4.24.28, 3.4.24.29, 3.4.24.30, 3.4.24.31, 3.4.24.33, 3.4.24.34, 3.4.24.35, 3.4.24.36, 3.4.24.37, 3.4.24.38, 3.4.24.39, 3.4.24.40, 3.4.24.41, 3.4.24.42, 3.4.24.43, 3.4.24.44, 3.4.24.45, 3.4.24.46, 3.4.24.47, 3.4.24.48, 3.4.24.49, 3.4.24.50, 3.4.24.51, 3.4.24.52, 3.4.24.53, 3.4.24.54, 3.4.24.6, 3.4.24.60, 3.4.24.61, 3.4.24.62, 3.4.24.63, 3.4.24.65, 3.4.24.66, 3.4.24.67, 3.4.24.69, 3.4.24.72, 3.4.24.73, 3.4.24.74, 3.4.24.78, 3.4.24.81, 3.4.24.83, 3.4.24.85, 3.4.25.1, 5.3.4.1 | MetaCyc_GH4A_3998_MONOMER or MetaCyc_GH4A_1815_MONOMER or MetaCyc_GH4A_4311_MONOMER or MetaCyc_GH4A_4309_MONOMER or MetaCyc_GH4A_132_MONOMER or MetaCyc_GH4A_2814_MONOMER | -
MNXR61809_i | H2O + a O-sialoglycoprotein ⇌ a peptide | intracellular | 3.4.24.57 | MetaCyc_GH4A_766_MONOMER | -
MNXR61747_i | L-proline + a peptide ⇌ a L-prolyl peptide + H2O | intracellular | 3.4.11.5 | MetaCyc_GH4A_753_MONOMER | -
MNXR61786_i | H2O + a peptide with a leader sequence ⇌ a leader sequence + a peptide | intracellular | 3.4.21.89 | MetaCyc_GH4A_3797_MONOMER | -
MNXR61801_i | a cleaved type IV prepillin + a peptide ⇌ a type IV prepillin | intracellular | 3.4.23.43 | MetaCyc_GH4A_469_MONOMER | -
MNXR61807_i | H2O + protein polypeptide chain ⇌ a peptide | intracellular | 3.4.24.-, 3.4.24.55, 3.4.24.76, 3.4.24.77 | MetaCyc_GH4A_1815_MONOMER | -
MNXR61783_i | oligopeptide ⇌ a peptide | intracellular | 3.4.21.83, 3.4.24.16, 3.4.24.70 | MetaCyc_GH4A_1815_MONOMER or MetaCyc_GH4A_4132_MONOMER | -
MNXR61811_i | a mitochondrial preprotein including a mitochondrial targeting sequence ⇌ a processed mitochondrial protein + a peptide | intracellular | 3.4.24.64 | MetaCyc_GH4A_4170_MONOMER | -
MNXR63924_i | 2 H(+) + diphosphate(3-) + AMP + glutamyl-queuosine at position 34 of a tRNAAsp ⇌ ATP + L-glutamate + queuosine at position 34 of a tRNAAsp | intracellular | 2.4.1.- | MetaCyc_GH4A_2421_MONOMER | -
MNXR37935_i | a 5,10-methylene-tetrahydrofolate + ATP + L-glutamate ⇌ a 5,10-methylene-tetrahydrofolate + ADP + phosphate | intracellular | 6.3.2.17 | - | -
MNXR37108_i | a tetrahydrofolate-glutamate + ATP + L-glutamate ⇌ a tetrahydrofolate-glutamate + ADP + phosphate | intracellular | 6.3.2.17 | - | -
MNXR63001_i | L-glutamate + N-acetylglutaminylglutamine amide ⇌ L-glutamine zwitterion + N-acetylglutaminylglutamine | intracellular | - | MetaCyc_GH4A_1203_MONOMER | -
MNXR36807_i | 1-ammonio-1-deoxy-scyllo-inositol + 2-oxoglutaramate ⇌ L-glutamine zwitterion + 2D-2,3,5/4,6-pentahydroxycyclohexanone | intracellular | 2.6.1.50 | MetaCyc_GH4A_1209_MONOMER or MetaCyc_GH4A_3030_MONOMER | -
MNXR63860_i | H(+) + MoO2-molybdopterin cofactor + GTP ⇌ diphosphate(3-) + Mo(VI)-molybdopterin guanine dinucleotide | intracellular | 2.7.7.77 | MetaCyc_GH4A_1776_MONOMER or MetaCyc_GH4A_2412_MONOMER | -
MNXR63929_i | H2O + messenger RNA ⇌ diphosphate(3-) + an mRNA with a 5'-monophosphate | intracellular | 3.6.1.- | MetaCyc_GH4A_3747_MONOMER | -
MNXR20784_i | H(+) + canavaninosuccinate + diphosphate(3-) + AMP ⇌ O-ureidohomoserine + ATP + L-aspartate(1-) | intracellular | 6.3.4.5 | MetaCyc_GH4A_3753_MONOMER | -
N-Acyl-L-aspartate amidohydrolase | H2O + N-acyl-L-aspartic acid ⇌ L-aspartate(1-) + fatty acid anion | intracellular | 3.5.1.15 | MetaCyc_GH4A_1565_MONOMER | -
Acyl phosphate phosphohydrolase | H(+) + fatty acid anion + phosphate ⇌ acyl monophosphate + H2O | intracellular | 3.6.1.7 | MetaCyc_GH4A_4156_MONOMER | -
Carboxylic-ester hydrolase | H(+) + fatty acid anion + a primary alcohol ⇌ carboxylic ester + H2O | intracellular | 3.1.1.1 | MetaCyc_GH4A_3041_MONOMER or MetaCyc_GH4A_3183_MONOMER | -
MNXR20176_i | a biotinylated [BCCP monomer] + diphosphate(3-) + AMP ⇌ a [biotin-carboxyl-carrier protein monomer] + ATP + biotin | intracellular | 6.3.4.15 | MetaCyc_GH4A_1698_MONOMER | -
MNXR63945_i | H(+) + diphosphate(3-) + GTP ⇌ H(+) + guanosine 3'-diphosphate 5'-triphosphate + H2O | intracellular | 3.1.7.2 | MetaCyc_GH4A_1692_MONOMER | -
MNXR62071_i | ATP + messenger RNA ⇌ diphosphate(3-) + messenger RNA | intracellular | 2.7.7.19 | MetaCyc_GH4A_739_MONOMER or MetaCyc_GH4A_358_MONOMER | -
geranylgeranyl-diphosphate:geranylgeranyl-diphosphate geranylgeranyltransferase | 2 Geranylgeranyl diphosphate ⇌ 2 diphosphate(3-) + all-trans-phytoene | intracellular | 2.5.1.-, 2.5.1.99 | MetaCyc_GH4A_3501_MONOMER | -
MNXR62927_i | 2 trans,trans,cis-Geranylgeranyl diphosphate ⇌ 2 diphosphate(3-) + 15-cis-phytoene | intracellular | 2.5.1.32 | MetaCyc_GH4A_3501_MONOMER | -
MNXR22014_i | plastoquinol-9 + 15,9'-di-cis-phytofluene ⇌ plastoquinone-9 + 15-cis-phytoene | intracellular | 1.3.5.5 | MetaCyc_GH4A_3805_MONOMER or MetaCyc_GH4A_3807_MONOMER | -
MNXR22015_i | plastoquinol-9 + 9,9',15-tri-cis-zeta-carotene ⇌ plastoquinone-9 + 15,9'-di-cis-phytofluene | intracellular | 1.3.5.5 | MetaCyc_GH4A_3805_MONOMER or MetaCyc_GH4A_3807_MONOMER | -
MNXR21412_i | 2 plastoquinol-9 + 9,9',15-tri-cis-zeta-carotene ⇌ 2 plastoquinone-9 + 15-cis-phytoene | intracellular | 1.3.5.5 | MetaCyc_GH4A_3805_MONOMER or MetaCyc_GH4A_3807_MONOMER | -
MNXR63196_i | 2 H(+) + diphosphate(3-) + AMP + a [tRNAIle2]-2-lysidine34 ⇌ a [tRNAIle2]-cytidine34 + ATP + L-lysinium(1+) | intracellular | 6.3.4.19 | MetaCyc_GH4A_3430_MONOMER | -
MNXR55347_i | diphosphate(3-) + AMP + α-linolenoyl-CoA ⇌ CoA + ATP + alpha-linolenate | intracellular | 6.2.1.3 | MetaCyc_GH4A_1242_MONOMER | -
MNXR64146_i | diphosphate(3-) + AMP + a (R)-2-hydroxy straight chain 2,3,4-saturated fatty acyl CoA ⇌ CoA + ATP + a (R)-2-hydroxy straight chain 2,3,4-saturated fatty acid | intracellular | 6.2.1.- | - | -
MNXR21418_i | a carboxy-adenylated small subunit of molybdopterin synthase + diphosphate(3-) ⇌ a small subunit of molybdopterin synthase + ATP | intracellular | 2.7.7.80 | - | -
MNXR62726_i | diphosphate(3-) + AMP + eicosapentaenoyl-CoA ⇌ CoA + all-cis-5,8,11,14,17-icosapentaenoate + ATP | intracellular | 6.2.1.3 | MetaCyc_GH4A_1242_MONOMER | -
MNXR63502_i | H(+) + ATP + molybdopterin(3-) ⇌ diphosphate(3-) + adenylyl-molybdopterin | intracellular | 2.7.7.75 | - | -
adenylyl-molybdopterin:molybdate molybdate transferase (AMP-forming) | H(+) + molybdic acid + adenylyl-molybdopterin ⇌ 3 H(+) + AMP + H2O + MoO2-molybdopterin cofactor | intracellular | 2.10.1.1 | MetaCyc_GH4A_2413_MONOMER | -
MNXR1994_i | caprate + CoA + ATP ⇌ diphosphate(3-) + AMP + decanoyl-CoA | intracellular | 6.2.1.3 | - | -
RXN66-483 | a 2-methyl branched 2,3,4-saturated fatty acid: + CoA + ATP ⇌ a 2-methyl branched 2,3,4-saturated fatty acyl-CoA: + diphosphate(3-) + AMP | intracellular | - | - | -
MNXR2015_i | diphosphate(3-) + AMP + linoleoyl-CoA(4-) ⇌ CoA + linoleate + ATP | intracellular | 6.2.1.3 | MetaCyc_GH4A_1242_MONOMER | -
MNXR55353_i | diphosphate(3-) + (Z)-15-tetracosenoyl-CoA + AMP ⇌ CoA + ATP + nervonate | intracellular | 6.2.1.3 | MetaCyc_GH4A_1242_MONOMER | -
MNXR2041_i | diphosphate(3-) + AMP + octanoyl-CoA(4-) ⇌ CoA + ATP + octanoate | intracellular | 6.2.1.2, 6.2.1.3 | - | -
RXN66-484 | pristanate + CoA + ATP ⇌ pristanoyl-CoA + diphosphate(3-) + AMP | intracellular | - | - | -
MNXR22341_i | diphosphate(3-) + AMP + 3-[(3aS,4S,7aS)-7a-methyl-1,5-dioxo-octahydro-1H-inden-4-yl]propanoyl-CoA ⇌ CoA + ATP + 9,17-dioxo-1,2,3,4,10,19-hexanorandrostan-5-oate | intracellular | 6.2.1.3 | MetaCyc_GH4A_1242_MONOMER | -
MNXR62670_i | 2 H(+) + 3-oxocholest-4-en-26-oate + CoA + ATP ⇌ diphosphate(3-) + AMP + 3-oxocholest-4-en-26-oyl-CoA | intracellular | 6.2.1.3 | MetaCyc_GH4A_1242_MONOMER | -
MNXR24126_i | diphosphate(3-) + AMP + a tRNA 2-thiouridine34 + a [TusE sulfur carrier protein]-L-cysteine ⇌ a tRNA uridine34 + a [TusE sulfur carrier protein]-S-sulfanylcysteine + ATP | intracellular | - | MetaCyc_GH4A_3076_MONOMER | -
R07465 | 2-iminoacetate + C15815 + L-tyrosine zwitterion ⇌ 4-methyl-5-(2-phosphonatooxyethyl)thiazole(2-) | intracellular | - | Metme_0511 | -
R07464 | 4-methyl-5-(2-phosphonatooxyethyl)thiazole(2-) ⇌ C15815 + 1-deoxy-D-xylulose 5-phosphate(2-) + L-tyrosine zwitterion | intracellular | - | Metme_0511 | -
MNXR61879_i | H(+) + CoA + N(2)-(3-carboxylatopropionyl)-L-arginine(1-) ⇌ L-argininium(1+) + succinyl-CoA | intracellular | 2.3.1.109 | - | -
MNXR61980_i | CoA + O-succinyl-L-homoserinate(1-) ⇌ L-homoserine zwitterion + succinyl-CoA | intracellular | 2.3.1.46 | MetaCyc_GH4A_907_MONOMER | -
MNXR61836_i | H(+) + glycine + succinyl-CoA ⇌ CoA + CO(2) + 5-aminolevulinate | intracellular | 2.3.1.37 | MetaCyc_GH4A_3184_MONOMER | -
MNXR22886_i | H(+) + 3-methyl-2-oxobutanoate ⇌ CO(2) + isobutyraldehyde | intracellular | 4.1.1.72 | MetaCyc_GH4A_3775_MONOMER | -
MNXR20389_i | glycine + a [glycine-cleavage complex H protein] N6-lipoyl-L-lysine ⇌ a [glycine-cleavage complex H protein] N6-aminomethyldihydrolipoyl-L-lysine + CO(2) | intracellular | 1.4.4.2 | - | -
R03758 | 2 H(+) + L-2-amino-3-oxobutanoate ⇌ ammonioacetone + CO(2) | intracellular | 1.1.1.103 | - | -
MNXR24112_i | H(+) + pyruvate + a [pyruvate dehydrogenase E2 protein] N6-lipoyl-L-lysine ⇌ CO(2) + a [pyruvate dehydrogenase E2 protein] N6-S-acetyldihydrolipoyl-L-lysine | intracellular | 1.2.4.1 | MetaCyc_GH4A_1849_MONOMER or MetaCyc_GH4A_4500_MONOMER | -
1-Carboxyvinyl carboxyphosphonate phosphorylmutase (decarboxylating) | H(+) + 1-carboxylatovinyl carboxylatophosphonate(3-) ⇌ CO(2) + 3-[hydroxy(oxido)phosphoranyl]pyruvate(2-) | intracellular | 2.7.8.23 | MetaCyc_GH4A_2763_MONOMER | -
MNXR64196_i | H2O + (S)-2,3,4,5-tetrahydrodipicolinate(2-) + succinyl-CoA ⇌ CoA + L-2-succinylamino-6-oxoheptanedioate(3-) | intracellular | 2.3.1.117 | MetaCyc_GH4A_4137_MONOMER | -
acyl-ACP:1-acyl-sn-glycerol-3-phosphate 2-O-acyltransferase | a 1,2-diacylglycerol-3-phosphate + holo-[acyl-carrier protein] ⇌ 1-acyl-sn-glycerol 3-phosphate + acyl-[acyl-carrier protein] | intracellular | 2.3.1.51 | - | -
acyl-ACP:sn-glycerol-3-phosphate 1-O-acyltransferase | sn-glycerol 3-phosphate(2-) + acyl-[acyl-carrier protein] ⇌ 1-acyl-sn-glycerol 3-phosphate + holo-[acyl-carrier protein] | intracellular | 2.3.1.15 | MetaCyc_GH4A_765_MONOMER | -
MNXR62024_i | H(+) + isobutyryl-CoA + FAD ⇌ H(+) + FADH2 + methylacrylyl-CoA | intracellular | 1.3.8.- | - | -
MNXR62029_i | H2O + methylacrylyl-CoA ⇌ 3-hydroxy-2-methylpropanoyl-CoA(4-) | intracellular | 4.2.1.17 | - | -
3-Hydroxy-2-methylpropanoyl-CoA hydrolase | H(+) + CoA + 3-hydroxy-2-isobutyrate ⇌ 3-hydroxy-2-methylpropanoyl-CoA(4-) + H2O | intracellular | 3.1.2.4 | - | -
3-mercaptopyruvate:cyanide sulfurtransferase | H(+) + pyruvate + isothiocyanic acid ⇌ H(+) + 3-mercaptopyruvate + hydrogen cyanide | intracellular | 2.8.1.2 | MetaCyc_GH4A_804_MONOMER or MetaCyc_GH4A_1118_MONOMER | -
MNXR63102_i | H2O + (R)-4-hydroxymandelonitrile beta-D-glucoside ⇌ beta-D-glucose + hydrogen cyanide + 4-hydroxybenzaldehyde | intracellular | 3.2.1.21 | MetaCyc_GH4A_3633_MONOMER | -
MNXR19762_i | beta-D-glucose + a debranched limit dextrin ⇌ a limit dextrin with short branches + H2O | intracellular | 3.2.1.33 | - | -
MNXR63669_i | limit dextrin ⇌ a limit dextrin with short branches | intracellular | 2.4.1.25 | MetaCyc_GH4A_1537_MONOMER | -
MNXR19557_i | beta-D-glucose + long chain polyphosphate ⇌ beta-D-glucose 6-phosphate(2-) + long chain polyphosphate | intracellular | 2.7.1.63 | MetaCyc_GH4A_3759_MONOMER | -
MNXR20651_i | ATP + long chain polyphosphate ⇌ long chain polyphosphate + ADP | intracellular | 2.7.4.1 | MetaCyc_GH4A_2408_MONOMER | -
MNXR21362_i | 6-O-phosphono-D-glucono-1,5-lactone + a reduced cofactor F420 ⇌ beta-D-glucose 6-phosphate(2-) + an oxidized factor F420 | intracellular | 1.1.98.2 | MetaCyc_GH4A_661_MONOMER | -
MNXR19297_i | H(+) + an oxidized factor F420 + 5,10-methylenetetrahydromethanopterin(3-) ⇌ a reduced cofactor F420 + 5,10-(methanylylidene)tetrahydromethanopterin(2-) | intracellular | 1.5.99.9 | MetaCyc_GH4A_1325_MONOMER | -
MNXR39730_i | beta-D-glucose + alpha-maltotetraose ⇌ alpha-maltotriose + beta-maltose | intracellular | 2.4.1.25 | MetaCyc_GH4A_1537_MONOMER | -
MNXR62566_i | linear maltodextrin + alpha-D-glucose ⇌ linear maltodextrin + beta-maltose | intracellular | 2.4.1.25 | MetaCyc_GH4A_1537_MONOMER | -
MNXR61837_i | linear maltodextrin ⇌ a maltooligosyl-trehalose | intracellular | 5.4.99.15 | - | -
MNXR61690_i | alpha,alpha-trehalose + linear maltodextrin ⇌ a maltooligosyl-trehalose | intracellular | 3.2.1.141 | MetaCyc_GH4A_3766_MONOMER | -
1,4-alpha-D-Glucan:orthophosphate alpha-D-glucosyltransferase | linear maltodextrin + phosphate ⇌ linear maltodextrin + alpha-D-glucose 1-phosphate(2-) | intracellular | 2.4.1.1 | MetaCyc_GH4A_798_MONOMER | -
MNXR63227_i | H2O + glycogen ⇌ linear maltodextrin | intracellular | 3.2.1.68 | MetaCyc_GH4A_3578_MONOMER | -
MNXR37313_i | beta-D-glucose 1-phosphate(2-) ⇌ alpha-D-glucose 1-phosphate(2-) | intracellular | - | - | -
D-Glucose-1-phosphate phosphohydrolase | H2O + alpha-D-glucose 1-phosphate(2-) ⇌ D-glucopyranose + phosphate | intracellular | 3.1.3.10 | - | -
MNXR62592_i | alpha-maltotriose + glucan ⇌ D-glucopyranose + glucan | intracellular | 2.4.1.25 | MetaCyc_GH4A_1537_MONOMER | -
MNXR63885_i | phosphate + alpha-D-glucose ⇌ alpha-D-glucose 1-phosphate(2-) + alpha-D-glucose | intracellular | 2.4.1.1 | MetaCyc_GH4A_798_MONOMER | -
MNXR61970_i | alpha-D-glucose ⇌ glycogen | intracellular | 2.4.1.18 | MetaCyc_GH4A_894_MONOMER or MetaCyc_GH4A_1534_MONOMER or MetaCyc_GH4A_4459_MONOMER | -
MNXR61973_i | limit dextrin + alpha-D-glucose 1-phosphate(2-) ⇌ glycogen + phosphate | intracellular | 2.4.1.1 | MetaCyc_GH4A_798_MONOMER | -
MNXR37145_i | alpha-maltotetraose + alpha-D-glucose 1-phosphate(2-) ⇌ glycogen + phosphate | intracellular | 2.4.1.1 | MetaCyc_GH4A_798_MONOMER | -
MNXR22897_i | glycogen ⇌ a glucosylated glycogenin | intracellular | 2.4.1.18 | MetaCyc_GH4A_894_MONOMER or MetaCyc_GH4A_1534_MONOMER or MetaCyc_GH4A_4459_MONOMER | -
MNXR61715_i | H2O + a 1,3-β-D-glucan ⇌ a 1,3-β-D-glucan + alpha-D-glucose | intracellular | 3.2.1.58 | MetaCyc_GH4A_4382_MONOMER | -
MNXR14470_i | H2O + nigerose ⇌ 2 alpha-D-glucose | intracellular | 3.2.1.-, 3.2.1.20, 3.2.1.3 | MetaCyc_GH4A_1407_MONOMER or MetaCyc_GH4A_1536_MONOMER | -
MNXR61874_i | sucrose + alpha-D-glucose ⇌ keto-D-fructose + alpha-D-glucose | intracellular | 2.4.1.4 | MetaCyc_GH4A_2303_MONOMER | -
MNXR22483_i | a long-linear glucan + alpha-D-glucose ⇌ a short glucan | intracellular | 2.4.1.25 | MetaCyc_GH4A_1537_MONOMER | -
MNXR61972_i | ADP + alpha-D-glucose ⇌ ADP-D-glucose + alpha-D-glucose | intracellular | 2.4.1.21 | MetaCyc_GH4A_1533_MONOMER | -
MNXR63373_i | alpha-D-glucose ⇌ starch | intracellular | 2.4.1.18 | MetaCyc_GH4A_894_MONOMER or MetaCyc_GH4A_1534_MONOMER or MetaCyc_GH4A_4459_MONOMER | -